matlab (sysbiolux/ISB705MetabolicNetworkModeling): Bile acid synthesis (part 1 of 2)
Organism: Homo sapiens
185 reactions and 57 genes.

1. Aldo-Keto Reductase Family 1, Member D1 (Delta 4-3-Ketosteroid-5-Beta-Reductase) (AKR1D), EC 1.3.99.6
   H+ + NADPH + 7Alpha-Hydroxycholest-4-En-3-One -> NADP+ + 7Alpha-Hydroxy-5Beta-Cholestan-3-One  (cytosol)
   Genes: AKR1D1
   Note: refs: uniprot, KEGG DW Russell bile acid synthesis review paper (see human recon journal citations) NJ

2. Aldo-Keto Reductase Family 1, Member C4 (Chlordecone Reductase (AKR1C41), EC 1.1.1.50
   H+ + NADH + 7Alpha-Hydroxy-5Beta-Cholestan-3-One -> NAD+ + 5Beta-Cholestane-3Alpha,7Alpha-Diol  (cytosol)
   Genes: AKR1C4

3. 3Alpha, 7Alpha-Dihydroxy-5Beta-Cholestane:NADP+ Oxidoreductase (B-Specific) (r0747), EC 1.1.1.50
   NADP+ + 5Beta-Cholestane-3Alpha,7Alpha-Diol <-> H+ + NADPH + 7Alpha-Hydroxy-5Beta-Cholestan-3-One  (cytosol)
   Genes: AKR1C4
   Evidence: PMID 1554355, 1591235, 3459552

4. RE1826 (RE1826C), EC 1.1.1.1
   Oxygen + H+ + NADPH + 5Beta-Cholestane-3Alpha,7Alpha-Diol -> H2O + NADP+ + 5Beta-Cholestane-3Alpha,7Alpha,27-Triol  (cytosol)
   Evidence: PMID 11454857

5. RE1804 (RE1804C), EC 1.5.3.11
   NAD+ + 5Beta-Cholestane-3Alpha,7Alpha,27-Triol <-> H+ + NADH + 3Alpha,7Alpha-Dihydroxy-5Beta-Cholestan-26-Al  (cytosol)
   Evidence: PMID 9660774

6. 3Alpha, 7Alpha-Dihydroxy-5Beta-Cholestan-26-Al:NAD+ Oxidoreductase Bile Acid Biosynthesis (r0688), EC 1.2.1.3
   H2O + NAD+ + 3Alpha,7Alpha-Dihydroxy-5Beta-Cholestan-26-Al <-> 2 H+ + NADH + 3Alpha,7Alpha-Dihydroxy-5Beta-Cholestanate  (cytosol)
   Genes: ALDH3A2 or ALDH2 or ALDH1B1 or ALDH9A1 or ALDH7A1
   Evidence: PMID 11182138, 8155713, 9538213

7. RE1807 (RE1807C), EC 5.3.3.8
   H2O + NADP+ + 3Alpha,7Alpha-Dihydroxy-5Beta-Cholestan-26-Al <-> 2 H+ + NADPH + 3Alpha,7Alpha-Dihydroxy-5Beta-Cholestanate  (cytosol)
   Evidence: PMID 9660774

8. Activation of Bile Acid, 3A, 7A-Dihydroxycoprostanic Acid (DCHOLESTANCOAc)
   ATP + CoA + 3Alpha,7Alpha-Dihydroxy-5Beta-Cholestanate -> AMP + Diphosphate + 3Alpha,7Alpha-Dihydroxy-5Beta-Cholestanoyl Coenzyme A  (cytosol)
   Evidence: PMID 7818501
   Note: Bile acid conjugates are formed by the reaction of bile acid- CoA thioesters with glycine or taurine in a reaction catalysed by a cytoplasmic N-acyltransferase, a well-characterized enzyme specific for bile acids [6,7]. The formation of the bile acid-CoA thioesters is the rate-limiting step in conjugation [8] and occurs in an ATP/Mg2+-dependent reaction.

9. Propionyl Coenzyme A C2-Trimethyltridecanoyltransferase (RE1836C), EC 2.3.1.154
   Oxygen + CoA + 3Alpha,7Alpha-Dihydroxy-5Beta-Cholestanoyl Coenzyme A -> H2O + Propanoyl Coenzyme A + Chenodeoxycholoyl Coenzyme A  (cytosol)
   Evidence: PMID 10706581

10. Glycine N-Choloyltransferase (r0797), EC 2.3.1.85
   Glycine + Chenodeoxycholoyl Coenzyme A <-> CoA + Glycochenodeoxycholate  (cytosol)
   Genes: BAAT
   Evidence: PMID 12810727, 6884990

11. Glycochenodeoxycholic acid sulfotransferase (GCDCASULT), EC 2.8.2.14
   3'-Phosphoadenylyl Sulfate + Glycochenodeoxycholate -> H+ + Adenosine 3,5-Bismonophosphate + Glycochenodeoxycholic acid 3-sulfate  (cytosol)
   Genes: SULT2A1
   Evidence: PMID 16949895, 19131563, 25210150
   Note: Sulfotransferase-2A1 catalyzes the formation of bile acid sulfates (BA-sulfates) for conjugated and unconjugated bile acids. Bile acid sulfation occurs mainly in the liver but is also detected in the small intestine.

12. Palmitoyl Coenzyme A Hydrolase (RE1835C), EC 3.1.2.2
   H2O + Chenodeoxycholoyl Coenzyme A -> H+ + CoA + Chenodeoxycholate  (cytosol)
   Genes: ACOT6 or ACOT1 or BAAT
   Evidence: PMID 10817395, 10944470, 11454857, 11673457
   Note: IT - fixed proton

13. Chenodeoxycholate:Coa Ligase (AMP-Forming) Bile Acid Biosynthesis (r0651), EC 6.2.1.7
   ATP + CoA + Chenodeoxycholate -> AMP + Diphosphate + Chenodeoxycholoyl Coenzyme A  (cytosol)
   Genes: SLC27A5
   Evidence: PMID 10749848, 10884298, 15026425, 438652, 6173037

14. Bile Acid-CoA:Amino Acid N-Acyltransferase (RE1845C), EC 2.3.1.65
   Taurine + Chenodeoxycholoyl Coenzyme A <-> CoA + Taurochenodeoxycholate  (cytosol)
   Genes: BAAT
   Evidence: PMID 11980911
   Note: IT - removed 4 h[c] from compEHMN reaction as they were not necessary

15. Taurochenodeoxycholic acid 6alpha-hydroxylase (TCDCA6AH), EC 1.14.13.97
   Oxygen + NADPH + Taurochenodeoxycholate -> H2O + NADP+ + Taurohyocholic acid; N-(3alpha,6alpha,7alpha-Trihydroxy-5beta-cholan-24-oyl)taurine  (cytosol)
   Genes: CYP3A4
   Evidence: PMID 10216279, 17263554
   Note: CYP3A4 is active in the 6alpha-hydroxylation of chenodeoxycholic acid, taurochenodeoxycholic acid, and lithocholic acid in human liver. CYP3A4 is also expressed in the small and large intestine. AH

16. Taurochenodeoxycholic acid sulfotransferase (TCDCASULT), EC 2.8.2.14
   3'-Phosphoadenylyl Sulfate + Taurochenodeoxycholate -> H+ + Adenosine 3,5-Bismonophosphate + Taurochenodeoxycholic acid 3-sulfate  (cytosol)
   Genes: SULT2A1
   Evidence: PMID 16949895, 19131563, 25210150
   Note: Sulfotransferase-2A1 catalyzes the formation of bile acid sulfates (BA-sulfates) for conjugated and unconjugated bile acids. Bile acid sulfation occurs mainly in the liver but is also detected in the small intestine.

17. Formation of 7-Ketolithocholate (7KLITCHOLc)
   Oxygen + H+ + NADPH + Chenodeoxycholate -> 2 H2O + NADP+ + 7-Ketolithocholate  (cytosol)
   Evidence: PMID 11344576, 6631218
   Note: Although cholic acid, chenodeoxycholic acid, and deoxycholic acid are the predominent bile acids in human bile (1), small amounts of other bile acids including ursodeoxycholic acid are frequently detected (2). This bile acid is the 7-beta-epimer of chenodeoxycholic acid (Fig. 1) and under normal conditions represents less than 1% of the total biliary bile acids. This report describes the changes in biliary bile acid composition in seven individuals treated with chenodeoxycholic acid for 4 months. Increased amounts of a new bile acid were detected. This bile acid was identified as ursodeoxychol

18. Formation of Ursodeoxycholate (HC02194c)
   H+ + NADPH + 7-Ketolithocholate -> NADP+ + Ursodeoxycholate  (cytosol)
   Evidence: PMID 11344576, 6631218
   Note: Although cholic acid, chenodeoxycholic acid, and deoxycholic acid are the predominent bile acids in human bile (1), small amounts of other bile acids including ursodeoxycholic acid are frequently detected (2). This bile acid is the 7-beta-epimer of chenodeoxycholic acid (Fig. 1) and under normal conditions represents less than 1% of the total biliary bile acids. This report describes the changes in biliary bile acid composition in seven individuals treated with chenodeoxycholic acid for 4 months. Increased amounts of a new bile acid were detected. This bile acid was identified as ursodeoxychol

19. Formation of Ursodeoxycholyl Coa (URSCHOLCOAc)
   ATP + CoA + Ursodeoxycholate -> AMP + Diphosphate + Ursodeoxycholyl Coenzyme A  (cytosol)
   Evidence: PMID 11344576, 6631218
   Note: Although cholic acid, chenodeoxycholic acid, and deoxycholic acid are the predominent bile acids in human bile (1), small amounts of other bile acids including ursodeoxycholic acid are frequently detected (2). This bile acid is the 7-beta-epimer of chenodeoxycholic acid (Fig. 1) and under normal conditions represents less than 1% of the total biliary bile acids. This report describes the changes in biliary bile acid composition in seven individuals treated with chenodeoxycholic acid for 4 months. Increased amounts of a new bile acid were detected. This bile acid was identified as ursodeoxychol

20. Formation of Tauroursodeoxycholate (HC02195c)
   Taurine + Ursodeoxycholyl Coenzyme A -> H+ + CoA + Tauroursodeoxycholate  (cytosol)
   Genes: BAAT
   Evidence: PMID 11344576, 6631218
   Note: Although cholic acid, chenodeoxycholic acid, and deoxycholic acid are the predominent bile acids in human bile (1), small amounts of other bile acids including ursodeoxycholic acid are frequently detected (2). This bile acid is the 7-beta-epimer of chenodeoxycholic acid (Fig. 1) and under normal conditions represents less than 1% of the total biliary bile acids. This report describes the changes in biliary bile acid composition in seven individuals treated with chenodeoxycholic acid for 4 months. Increased amounts of a new bile acid were detected. This bile acid was identified as ursodeoxychol

21. Transport of Bile Acid, Tauroursodeoxycholate, Active Transport (HC02195te)
   H2O [cytosol] + ATP [cytosol] + Tauroursodeoxycholate [cytosol] -> H+ [cytosol] + ADP [cytosol] + Orthophosphate [cytosol] + Tauroursodeoxycholate [extracellular space]
   Genes: ABCB11 or ABCC3 or ABCC11
   Evidence: PMID 19498215

22. Tauroursodeoxycholic acid sulfotransferase (TUDCASULT), EC 2.8.2.14
   3'-Phosphoadenylyl Sulfate + Tauroursodeoxycholate -> H+ + Adenosine 3,5-Bismonophosphate + Tauroursodeoxycholic acid 3-sulfate  (cytosol)
   Genes: SULT2A1
   Evidence: PMID 16949895, 19131563, 25210150
   Note: Sulfotransferase-2A1 catalyzes the formation of bile acid sulfates (BA-sulfates) for conjugated and unconjugated bile acids. Bile acid sulfation occurs mainly in the liver but is also detected in the small intestine.

23. Formation of Glycoursodeoxycholate (HC02196c)
   Glycine + Ursodeoxycholyl Coenzyme A -> H+ + CoA + Glycoursodeoxycholate  (cytosol)
   Genes: BAAT
   Evidence: PMID 11344576, 6631218
   Note: Although cholic acid, chenodeoxycholic acid, and deoxycholic acid are the predominent bile acids in human bile (1), small amounts of other bile acids including ursodeoxycholic acid are frequently detected (2). This bile acid is the 7-beta-epimer of chenodeoxycholic acid (Fig. 1) and under normal conditions represents less than 1% of the total biliary bile acids. This report describes the changes in biliary bile acid composition in seven individuals treated with chenodeoxycholic acid for 4 months. Increased amounts of a new bile acid were detected. This bile acid was identified as ursodeoxychol

24. Transport of Bile Acid, Glycoursodeoxycholate, Active Transport (HC02196te)
   H2O [cytosol] + ATP [cytosol] + Glycoursodeoxycholate [cytosol] -> H+ [cytosol] + ADP [cytosol] + Orthophosphate [cytosol] + Glycoursodeoxycholate [extracellular space]
   Genes: ABCB11 or ABCC3 or ABCC11
   Evidence: PMID 19498215

25. Glycoursodeoxycholic acid sulfotransferase (GUDCASULT), EC 2.8.2.14
   3'-Phosphoadenylyl Sulfate + Glycoursodeoxycholate -> H+ + Adenosine 3,5-Bismonophosphate + Glycoursodeoxycholic acid 3-sulfate  (cytosol)
   Genes: SULT2A1
   Evidence: PMID 16949895, 19131563, 25210150
   Note: Sulfotransferase-2A1 catalyzes the formation of bile acid sulfates (BA-sulfates) for conjugated and unconjugated bile acids. Bile acid sulfation occurs mainly in the liver but is also detected in the small intestine.

26. Ursodeoxycholic acid sulfotransferase (UDCASULT), EC 2.8.2.14
   3'-Phosphoadenylyl Sulfate + Ursodeoxycholate -> H+ + Adenosine 3,5-Bismonophosphate + Ursodeoxycholic acid 3-sulfate  (cytosol)
   Genes: SULT2A1
   Evidence: PMID 16949895, 19131563, 25210150
   Note: Sulfotransferase-2A1 catalyzes the formation of bile acid sulfates (BA-sulfates) for conjugated and unconjugated bile acids. Bile acid sulfation occurs mainly in the liver but is also detected in the small intestine.

27. 3-dehydro-chenodehydroxycholic acid formation (3DHCDCAS), EC 1.14.13.97
   Oxygen + H+ + NADPH + Chenodeoxycholate -> 2 H2O + NADP+ + 3-Dehydrochenodeoxychollyc acid; 7oxo-3alpha-hydroxy-5beta-cholan-24-oic acid  (cytosol)
   Genes: CYP3A4
   Evidence: PMID 15708356, 17263554
   Note: CYP3A4 converts LCA, DCA, CDCA, and CA into 3-dehydro bile acids.CYP3A4 is also expressed in the small and large intestine. AH

28. UDP-Glucuronosyltransferase (UGT) cytosolic (chenodeoxycholic acid) (CDCA24GSc), EC 2.4.1.17
   Uridine-5'-Diphosphate-Glucuronate + Chenodeoxycholate -> Uridine Diphosphate + Chenodeoxycholic acid-24glucuronide, CDCA-24G  (cytosol)
   Genes: UGT1A3 or UGT2A1 or UGT2A3
   Evidence: PMID 17058234, 23756265, 25210150
   Note: UDP-glucuronosyltransferase UGT1A3 performs glucuronidation of chenodeoxycholic acid (CDCA) to CDCA-24glucuronide (CDCA-24G) in the liver. UGT2A1 in the sIEC and UGT2A3  in the colonocyte also carry out this reaction. AH

29. UDP-Glucuronosyltransferase (UGT) cytosolic (chenodeoxycholic acid) (CDCA3GSc), EC 2.4.1.17
   Uridine-5'-Diphosphate-Glucuronate + Chenodeoxycholate -> Uridine Diphosphate + Chenodeoxycholic acid-3glucuronide, CDCA-3G  (cytosol)
   Genes: UGT2B7 or UGT2A1 or UGT2A3
   Evidence: PMID 17058234, 23756265, 25210150, 16749861, 10529008
   Note: Liver microsomes form CDCA-3glucuronide (CDCA-3G) by UGT2B7 (weakly). UGT2A1 in the sIEC and UGT2A3  in the colonocyte also carry out this reaction. AH

30. Chenodeoxycholic acid 6alpha-hydroxylase (CDCA6AH), EC 1.14.13.97
   Oxygen + H+ + NADPH + Chenodeoxycholate -> H2O + NADP+ + Hyocholic acid; gamma-Muricholate  (cytosol)
   Genes: CYP3A4
   Evidence: PMID 10216279, 17263554
   Note: CYP3A4 is active in the 6alpha-hydroxylation of chenodeoxycholic acid, taurochenodeoxycholic acid, and lithocholic acid in human liver. CYP3A4 is also expressed in the small and large intestine. AH

31. UDP-Glucuronosyltransferase (UGT) cytosolic (hyocholic acid) (HCA24GSc), EC 2.4.1.17
   Uridine-5'-Diphosphate-Glucuronate + Hyocholic acid; gamma-Muricholate -> Uridine Diphosphate + Hyocholic acid-24glucuronide, HCA-24G  (cytosol)
   Genes: UGT2B7 or UGT2A1 or UGT2A3
   Evidence: PMID 10529008, 8244999, 21995321, 23756265
   Note: UDP-glucuronosyltransferase UGT2B7 converts hyocholic acid (HCA) to HCA-24glucuronide (HCA-24G). UGT2A1 in the sIEC and UGT2A3  in the colonocyte also carry out this reaction. AH

32. UDP-Glucuronosyltransferase (UGT) cytosolic (hyocholic acid) (HCA6GSc), EC 2.4.1.17
   Uridine-5'-Diphosphate-Glucuronate + Hyocholic acid; gamma-Muricholate -> Uridine Diphosphate + Hyocholic acid-6glucuronide, HCA-6G  (cytosol)
   Genes: UGT2B4 or UGT2B7
   Evidence: PMID 10529008, 8244999, 23756265
   Note: UGT2B4 and UGT2B7 perform glucuronide conjugation of hyocholic acid at the 6a-hydroxyl position. UGT2B7 is also expressed in the sIEC. AH

33. Palmitoyl Coenzyme A Hydrolase (RE2649C), EC 3.1.2.2
   H2O + Propanoyl Coenzyme A <-> H+ + CoA + Propionate  (cytosol)
   Genes: ACOT6 or ACOT1 or BAAT
   Evidence: PMID 11013297

34. Alcohol Dehydrogenase Bile Acid Biosynthesis (r0739), EC 1.1.1.1
   NAD+ + 5Beta-Cholestane-3Alpha,7Alpha,26-Triol <-> H+ + NADH + 3Alpha,7Alpha-Dihydroxy-5Beta-Cholestan-26-Al  (cytosol)
   Genes: (ADH1A and ADH1B and ADH1C) or ADH6 or ADH7 or ADH5 or ADH4
   Evidence: PMID 5487878, 6338006, 6379302

35. Cholestanetriol 26-Monooxygenase (HMR_1681), EC 1.14.13.15
   Oxygen + H+ + NADPH + 5Beta-Cholestane-3Alpha,7Alpha-Diol -> H2O + NADP+ + 5Beta-Cholestane-3Alpha,7Alpha,26-Triol  (cytosol)
   Genes: CYP27A1
   Evidence: PMID 1708392, 2019602, 9660774

36. Cholesterol 25-Hydroxylase (CH25H)
   Oxygen + H+ + NADPH + Cholesterol -> H2O + NADP+ + 25-Hydroxycholesterol  (endoplasmic reticulum)
   Genes: CH25H

37. Oxysterol 7Alpha-Hydroxylase (P4507B11r), EC 1.14.13.100
   Oxygen + H+ + NADPH + 25-Hydroxycholesterol -> H2O + NADP+ + 7Alpha,25-Dihydroxycholesterol  (endoplasmic reticulum)
   Genes: CYP7B1
   Note: NJ - added, substrates by analogy to other xol hydroxylase reactions (NADH in general can be used in place of NADPH)

38. Cholest-5-Ene-3Beta, 7Alpha-Diol:NAD+ 3-Oxidoreductase Bile Acid Biosynthesis (r0672), EC 1.1.1.181
   NADP+ + 25-Hydroxycholesterol <-> H+ + NADPH + 7Alpha-Hydroxycholest-4-En-3-One  (endoplasmic reticulum)
   Genes: HSD3B7
   Evidence: PMID 12679481

39. Sterol 12-Alpha-Hydroxylase (P4508B11r), EC 1.14.13.95
   Oxygen + H+ + NADPH + 7Alpha-Hydroxycholest-4-En-3-One -> H2O + NADP+ + 7Alpha,12Alpha-Dihydroxycholest-4-En-3-One  (endoplasmic reticulum)
   Genes: CYP8B1
   Note: NJ - added, substrates by analogy to other xol hydroxylase reactions (NADH and NADPH can both be used)

40. Active Transport (r1025)
   H2O [endoplasmic reticulum] + ATP [endoplasmic reticulum] + 7Alpha,12Alpha-Dihydroxycholest-4-En-3-One [endoplasmic reticulum] -> 7Alpha,12Alpha-Dihydroxycholest-4-En-3-One [cytosol] + ADP [endoplasmic reticulum] + H+ [endoplasmic reticulum] + Orthophosphate [endoplasmic reticulum]
   Evidence: PMID 12543708

41. Aldo-Keto Reductase Family 1, Member D1 (Delta 4-3-Ketosteroid-5-Beta-Reductase) (AKR1D2), EC 1.3.99.6
   H+ + NADPH + 7Alpha,12Alpha-Dihydroxycholest-4-En-3-One -> NADP+ + 7Alpha,12Alpha-Dihydroxy-5Beta-Cholestan-3-One  (cytosol)
   Genes: AKR1D1
   Note: refs: uniprot, KEGG DW Russell bile acid synthesis review paper (see human recon journal citations) NJ

42. Aldo-Keto Reductase Family 1, Member C4 (Chlordecone Reductase (AKR1C42), EC 1.1.1.50
   H+ + NADH + 7Alpha,12Alpha-Dihydroxy-5Beta-Cholestan-3-One -> NAD+ + 5Beta-Cholestane-3Alpha,7Alpha,12Alpha-Triol  (cytosol)
   Genes: AKR1C4

43. 5Beta-Cholestane-3Alpha, 7Alpha, 12Alpha-Triol, NADPH:Oxygen Oxidoreductase (26-Hydroxylating) Bile Acid Biosynthesis (r0741), EC 1.14.13.15
   Oxygen + H+ + NADPH + 5Beta-Cholestane-3Alpha,7Alpha,12Alpha-Triol -> H2O + NADP+ + 5Beta-Cholestane-3Alpha,7Alpha,12Alpha,26-Tetrol  (cytosol)
   Genes: CYP27A1
   Evidence: PMID 1591235, 271969, 4026854, 7077149
   Note: IT - HepatoNet mapping of HC01455 to dhochoylcoa was wrong, xoltetrol is correct mapping. Therefore, r0742 is identical to P45027A11m and r0741 is cytosol version of P45027A11m

44. RE2625 (RE2625C), EC 1.14.13.67
   NAD+ + 5Beta-Cholestane-3Alpha,7Alpha,12Alpha,26-Tetrol <-> H+ + NADH + 3Alpha,7Alpha,12Alpha-Trihydroxy-5Beta-Cholestan-27-Al  (cytosol)
   Evidence: PMID 9660774

45. RE2626 (RE2626C)
   H2O + NADP+ + 3Alpha,7Alpha,12Alpha-Trihydroxy-5Beta-Cholestan-27-Al <-> 2 H+ + NADPH + 3Alpha,7Alpha,12Alpha-Trihydroxy-5Beta-Cholestanoate  (cytosol)
   Evidence: PMID 9210654, 9660774

46. Aldehyde Dehydrogenase (NAD+) (RE3346C), EC 1.2.1.3
   2 H+ + NADH + 3Alpha,7Alpha,12Alpha-Trihydroxy-5Beta-Cholestanoate <-> H2O + NAD+ + 3Alpha,7Alpha,12Alpha-Trihydroxy-5Beta-Cholestan-27-Al  (cytosol)
   Genes: ALDH9A1 or ALDH3A1
   Evidence: PMID 1591235

47. RE3252 (RE3252C)
   5Beta-Cholestane-3Alpha,7Alpha,12Alpha,27,27-Pentaol <-> H2O + 3Alpha,7Alpha,12Alpha-Trihydroxy-5Beta-Cholestan-27-Al  (cytosol)
   Evidence: PMID 9210654, 9660774

48. Cholate Coenzyme A Ligase (HMR_1627), EC 6.2.1.7
   ATP + CoA + 3Alpha,7Alpha,12Alpha-Trihydroxy-5Beta-Cholestanoate -> AMP + Diphosphate + (25R)-3Alpha,7Alpha,12Alpha-Trihydroxy-5Beta-Cholestan-26-Oyl Coenzyme A  (cytosol)
   Genes: SLC27A5 or SLC27A2
   Evidence: PMID 10479480, 10749848, 11980911

49. RE3251 (RE3251C)
   Oxygen + H+ + NADPH + 5Beta-Cholestane-3Alpha,7Alpha,12Alpha,26-Tetrol -> H2O + NADP+ + 5Beta-Cholestane-3Alpha,7Alpha,12Alpha,27,27-Pentaol  (cytosol)
   Evidence: PMID 9210654, 9660774

50. 3Alpha, 7Alpha, 12Alpha-Trihydroxy-5Beta-Cholestane:NADP+ Oxidoreductase (B-Specific) (r0750), EC 1.1.1.50
   NADP+ + 5Beta-Cholestane-3Alpha,7Alpha,12Alpha-Triol <-> H+ + NADPH + 7Alpha,12Alpha-Dihydroxy-5Beta-Cholestan-3-One  (cytosol)
   Genes: AKR1C4
   Evidence: PMID 1591235, 3459552

51. Sterol 12-Alpha-Hydroxylase (NADH) (P4508B13r)
   Oxygen + H+ + NADH + 7Alpha-Hydroxycholest-4-En-3-One -> H2O + NAD+ + 7Alpha,12Alpha-Dihydroxycholest-4-En-3-One  (endoplasmic reticulum)
   Genes: CYP8B1
   Note: NJ - added, substrates by analogy to other xol hydroxylase reactions (NADH and NADPH can both be used)

52. Steroid Delta-Isomerase (RE1796R), EC 5.3.3.1
   NAD+ + 20-Hydroxycholesterol <-> H+ + NADH + 7Alpha-Hydroxycholest-4-En-3-One  (endoplasmic reticulum)
   Genes: HSD3B1 or HSD3B2
   Evidence: PMID 10599696, 11067870, 11454857, 1401999

53. RE2814 (RE2814R), EC 3.5.1.14
   NAD+ + 27-Hydroxycholesterol <-> H+ + NADH + 7Alpha-Hydroxycholest-4-En-3-One  (endoplasmic reticulum)

54. 5-Beta-Cholestane-3-Alpha, 7-Alpha, 12-Alpha-Triol 27-Hydroxylase (P45027A11m), EC 1.14.13.15
   Oxygen + H+ + NADPH + 5Beta-Cholestane-3Alpha,7Alpha,12Alpha-Triol -> H2O + NADP+ + 5Beta-Cholestane-3Alpha,7Alpha,12Alpha,26-Tetrol  (mitochondrion)
   Genes: CYP27A1
   Note: from uniprot NJ

55. 5-Beta-Cholestane-3-Alpha, 7-Alpha, 12-Alpha-Triol 27-Hydroxylase (P45027A12m), EC 1.14.13.15
   NADP+ + 5Beta-Cholestane-3Alpha,7Alpha,12Alpha,26-Tetrol -> H+ + NADPH + 3Alpha,7Alpha,12Alpha-Trihydroxy-5Beta-Cholestan-26-Al  (mitochondrion)
   Genes: CYP27A1
   Note: from uniprot Russell - bile acid biosynthesis review paper in human recon citation db NJ

56. 5-Beta-Cholestane-3-Alpha, 7-Alpha, 12-Alpha-Triol 27-Hydroxylase (P45027A13m), EC 1.14.13.15
   Oxygen + NADPH + 3Alpha,7Alpha,12Alpha-Trihydroxy-5Beta-Cholestan-26-Al -> H2O + NADP+ + 3Alpha,7Alpha,12Alpha-Trihydroxy-5Beta-Cholestanoate  (mitochondrion)
   Genes: CYP27A1
   Note: from uniprot NJ

57. RE2626M
   H2O + NADP+ + 3Alpha,7Alpha,12Alpha-Trihydroxy-5Beta-Cholestan-27-Al <-> 2 H+ + NADPH + 3Alpha,7Alpha,12Alpha-Trihydroxy-5Beta-Cholestanoate  (mitochondrion)
   Genes: CYP27A1
   Evidence: PMID 9210654, 9660774

58. Aldehyde Dehydrogenase (NAD+) (RE3346M), EC 1.2.1.3
   2 H+ + NADH + 3Alpha,7Alpha,12Alpha-Trihydroxy-5Beta-Cholestanoate -> H2O + NAD+ + 3Alpha,7Alpha,12Alpha-Trihydroxy-5Beta-Cholestan-27-Al  (mitochondrion)
   Genes: ALDH2 or ALDH1B1 or ALDH7A1
   Evidence: PMID 1591235

59. RE2625M, EC 1.14.13.67
   NAD+ + 5Beta-Cholestane-3Alpha,7Alpha,12Alpha,26-Tetrol <-> H+ + NADH + 3Alpha,7Alpha,12Alpha-Trihydroxy-5Beta-Cholestan-27-Al  (mitochondrion)
   Genes: CYP27A1
   Evidence: PMID 9660774

60. Cholestanetriol 26-Monooxygenase (HMR_1807), EC 1.14.13.15
   H2O + 3Alpha,7Alpha,12Alpha-Trihydroxy-5Beta-Cholestan-27-Al <-> 5Beta-Cholestane-3Alpha,7Alpha,12Alpha,27,27-Pentaol  (mitochondrion)
   Genes: CYP27A1
   Evidence: PMID 9210654, 9660774

61. RE3251 (RE3251M)
   Oxygen + H+ + NADPH + 5Beta-Cholestane-3Alpha,7Alpha,12Alpha,26-Tetrol -> H2O + NADP+ + 5Beta-Cholestane-3Alpha,7Alpha,12Alpha,27,27-Pentaol  (mitochondrion)
   Genes: CYP27A1
   Evidence: PMID 9210654, 9660774

62. 5-Beta-Cytochrome P450, Family 27, Subfamily A, Polypeptide 1 (P45027A14m), EC 1.14.13.15
   Oxygen + H+ + NADPH + 5Beta-Cholestane-3Alpha,7Alpha-Diol -> H2O + NADP+ + 5Beta-Cholestane-3Alpha,7Alpha,26-Triol  (mitochondrion)
   Genes: CYP27A1
   Note: from uniprot NJ

63. 5-Beta-Cytochrome P450, Family 27, Subfamily A, Polypeptide 1 (P45027A15m), EC 1.14.13.15
   Oxygen + H+ + NADPH + 5Beta-Cholestane-3Alpha,7Alpha,26-Triol -> 2 H2O + NADP+ + 3Alpha,7Alpha-Dihydroxy-5Beta-Cholestan-26-Al  (mitochondrion)
   Genes: CYP27A1
   Note: from uniprot NJ

64. Cytochrome P450 27 (P45027A16m), EC 1.14.13.15
   Oxygen + NADPH + 3Alpha,7Alpha-Dihydroxy-5Beta-Cholestan-26-Al -> H2O + NADP+ + 3Alpha,7Alpha-Dihydroxy-5Beta-Cholestanate  (mitochondrion)
   Genes: CYP27A1
   Note: from uniprot NJ

65. RE1807 (RE1807M), EC 1.14.13.67
   H2O + NADP+ + 3Alpha,7Alpha-Dihydroxy-5Beta-Cholestan-26-Al <-> 2 H+ + NADPH + 3Alpha,7Alpha-Dihydroxy-5Beta-Cholestanate  (mitochondrion)
   Genes: CYP27A1
   Evidence: PMID 9660774

66. RE1804M, EC 1.5.3.11
   NAD+ + 5Beta-Cholestane-3Alpha,7Alpha,26-Triol <-> H+ + NADH + 3Alpha,7Alpha-Dihydroxy-5Beta-Cholestan-26-Al  (mitochondrion)
   Genes: CYP27A1
   Evidence: PMID 9660774

67. Cholestanetriol 26-Monooxygenase (HMR_1685), EC 1.14.13.15
   NADP+ + 5Beta-Cholestane-3Alpha,7Alpha,26-Triol -> H+ + NADPH + 3Alpha,7Alpha-Dihydroxy-5Beta-Cholestan-26-Al  (mitochondrion)
   Genes: CYP27A1
   Evidence: PMID 1708392, 9660774

68. Cytochrome P450 27 (P45027A1m), EC 1.14.99.9
   Oxygen + H+ + NADPH + Cholesterol -> H2O + NADP+ + 27-Hydroxycholesterol  (mitochondrion)
   Genes: CYP27A1

69. RE2814 (RE2814M), EC 3.5.1.14
   NAD+ + 27-Hydroxycholesterol <-> H+ + NADH + 7Alpha-Hydroxycholest-4-En-3-One  (mitochondrion)

70. Steroid Delta-Isomerase (RE1796M), EC 5.3.3.1
   NAD+ + 20-Hydroxycholesterol <-> H+ + NADH + 7Alpha-Hydroxycholest-4-En-3-One  (mitochondrion)
   Genes: HSD3B1 or HSD3B2
   Evidence: PMID 10599696, 11067870, 11454857, 1401999

71. 3Alpha-Hydroxysteroid 3-Dehydrogenase (Si-Specific) (RE1810M), EC 1.1.1.50
   2 NADP+ + 5Beta-Cholestane-3Alpha,7Alpha-Diol <-> 2 H+ + 2 NADPH + 7Alpha-Hydroxycholest-4-En-3-One  (mitochondrion)
   Evidence: PMID 11454857

72. Cytochrome P450, Family 46, Subfamily A, Polypeptide 1 (P45046A1r), EC 1.14.13.98
   Oxygen + H+ + NADPH + Cholesterol -> H2O + NADP+ + (24S)-24-Hydroxycholesterol  (endoplasmic reticulum)
   Genes: CYP46A1

73. Oxysterol 7-Alpha-Hydroxylase (P45039A1r), EC 1.14.13.15
   Oxygen + H+ + NADPH + (24S)-24-Hydroxycholesterol -> H2O + NADP+ + (24S)-7Alpha,24-Dihydroxycholesterol  (endoplasmic reticulum)
   Genes: CYP39A1
   Note: NJ - by analogy/similarity to xol hydrolase reactions (NADPH w/ O2 - NADH also noted to be cofactor if needed)

74. Cytochrome P450, Family 7, Subfamily A, Polypeptide 1 (P4507A1r), EC 1.14.13.17
   Oxygen + H+ + NADPH + Cholesterol -> H2O + NADP+ + 20-Hydroxycholesterol  (endoplasmic reticulum)
   Genes: CYP7A1

75. Hydroxy-Delta-5-Steroid Dehydrogenase, 3 Beta- And Steroid Delta-Isomerase 7 (HSD3B7P), EC 1.1.1.181
   NADP+ + 20-Hydroxycholesterol -> H+ + NADPH + 7Alpha-Hydroxycholest-4-En-3-One  (endoplasmic reticulum)
   Genes: HSD3B7

76. Very-Long-Chain-Fatty-Acid Coenzyme A Ligase (VLCS2p), EC 6.2.1.7
   CoA + ATP + 3Alpha,7Alpha-Dihydroxy-5Beta-Cholestanate -> 3Alpha,7Alpha-Dihydroxy-5Beta-Cholestanoyl Coenzyme A + AMP + Diphosphate  (peroxisome)
   Genes: SLC27A2 or SLC27A5
   Evidence: PMID 10479480
   Note: from uniprot  and lit - see human recon lit refs divalent cation requirement - unclear which one, reaction inhibited in the presence of EDTA (may just be MgATP or MgATP) - see Kelley and Vessey Biochimica et Biophysica Acta (1994) 1209: 51-55 temporarily will have H+ balance reaction NJ

77. Alpha-Methylacyl Coenzyme A Racemase (Reductase) (AMACR2p), EC 5.1.99.4
   0.5 Oxygen + 3Alpha,7Alpha-Dihydroxy-5Beta-Cholestanoyl Coenzyme A -> 3Alpha,7Alpha-Dihydroxy-5Beta-Cholest-24-Enoyl Coenzyme A + H2O  (peroxisome)
   Genes: AMACR or AMACR
   Note: should be analogous to AMACRp as per KEGG - in this case: reductase not a racemase NJ

78. Acyl-Coenzyme A Oxidase 2, Branched Chain (ACOX22x), EC 1.3.3.6
   0.5 Oxygen + FADH2 + 3Alpha,7Alpha-Dihydroxy-5Beta-Cholest-24-Enoyl Coenzyme A -> FAD + 3Alpha,7Alpha,24-Trihydroxy-5Beta-Cholestanoyl Coenzyme A  (peroxisome)
   Genes: ACOX2
   Evidence: PMID 11181649
   Note: noted in uniprot to have FAD as cofactor - further reaction specific lit evidence not found to support or contradict, see Baumgart et al PNAS (1996) 93: 13748-13753 analog as per KEGG added NJ

79. Hydroxysteroid (17-Beta) Dehydrogenase 4 (HSD17B42x)
   2 H+ + Oxygen + 3Alpha,7Alpha,24-Trihydroxy-5Beta-Cholestanoyl Coenzyme A + 2 NADPH -> 3Alpha,7Alpha-Dihydroxy-5Beta-Cholest-24-Enoyl Coenzyme A + 3 H2O + 2 NADP+  (peroxisome)
   Genes: HSD17B4
   Note: see Russell bile acid synthesis review paper in human recon citation db adamanski et al Steroids (1997) 62:159 notes cofactor NADP/NADPH use

80. Peroxisomal Thiolase 2 (SCP2x), EC 2.7.7.4
   8 CoA + 7 3Alpha,7Alpha-Dihydroxy-5Beta-Cholest-24-Enoyl Coenzyme A + 2 H2O + 3 CO2 -> 7 Chenodeoxyglycocholoyl Coenzyme A + 8 Propanoyl Coenzyme A  (peroxisome)
   Genes: SCP2
   Evidence: PMID 1703300
   Note: SCP has two transcripts, second isoform specific to peroxisomes, first is specific for cyt and mit need to double check stoichiometry - reaction cofactors (additional coa + release of prop coa) from BM (Roche) Biochemical Pathways version 2 analog added as per KEGG NJ

81. Bile Acid Coenzyme A: Amino Acid N-Acyltransferase (BAAT3x), EC 2.3.1.65
   Glycine + Chenodeoxyglycocholoyl Coenzyme A -> CoA + Glycochenodeoxycholate  (peroxisome)
   Genes: BAAT
   Note: third version analog added as per KEGG NJ

82. Propanoyl Coenzyme A:Acetyl Coenzyme A C-Acyltransferase Bile Acid Biosynthesis (r0698), EC 2.3.1.16
   4 H+ + Chenodeoxycholoyl Coenzyme A + Propanoyl Coenzyme A -> CoA + H2O + 3Alpha,7Alpha-Dihydroxy-5Beta-Cholestanoyl Coenzyme A  (peroxisome)
   Genes: (ACAA2 and HADHB) or (HADHB and ACAA1)
   Evidence: PMID 1121274, 12543708, 3746130, 6378901

83. Propionyl Coenzyme A C2-Trimethyltridecanoyltransferase (RE1836X), EC 2.3.1.154
   CoA + Oxygen + 3Alpha,7Alpha-Dihydroxy-5Beta-Cholestanoyl Coenzyme A -> H2O + Chenodeoxycholoyl Coenzyme A + Propanoyl Coenzyme A  (peroxisome)
   Genes: SCP2
   Evidence: PMID 10706581

84. Bile Acid Coenzyme A: Amino Acid N-Acyltransferase (BAAT4x), EC 2.3.1.65
   Glycine + Chenodeoxycholoyl Coenzyme A -> CoA + Glycochenodeoxycholate  (peroxisome)
   Genes: BAAT
   Note: fourth version analog added in similarity to BAAT1x, BAAT2x NJ

85. Bile Acid-CoA:Amino Acid N-Acyltransferase (RE1845X), EC 2.3.1.65
   Taurine + Chenodeoxycholoyl Coenzyme A <-> CoA + Taurochenodeoxycholate  (peroxisome)
   Genes: BAAT
   Evidence: PMID 11980911
   Note: IT - removed 1 h[c] from compEHMN reaction as they were not necessary

86. 3Alpha, 7Alpha, 12Alpha-Trihydroxy-5Beta-Cholest-24-Enoyl Coenzyme A Hydratase (HMR_1706), EC 4.2.1.107
   3Alpha,7Alpha-Dihydroxy-5Beta-Cholest-24-Enoyl Coenzyme A + H2O -> 3Alpha,7Alpha,24-Trihydroxy-5Beta-Cholestanoyl Coenzyme A  (peroxisome)
   Genes: HSD17B4
   Evidence: PMID 8902629

87. Very-Long-Chain-Fatty-Acid Coenzyme A Ligase (VLCS2r), EC 6.2.1.7
   ATP + CoA + 3Alpha,7Alpha-Dihydroxy-5Beta-Cholestanate -> 3Alpha,7Alpha-Dihydroxy-5Beta-Cholestanoyl Coenzyme A + AMP + Diphosphate  (endoplasmic reticulum)
   Genes: SLC27A2 or SLC27A5
   Note: from uniprot  and lit - see human recon lit refs divalent cation requirement - unclear which one, reaction inhibited in the presence of EDTA (may just be MgATP or MgATP) - see Kelley and Vessey Biochimica et Biophysica Acta (1994) 1209: 51-55 temporarily will have H+ balance reaction NJ

88. Very-Long-Chain-Fatty-Acid Coenzyme A Ligase (VLCSp), EC 6.2.1.7
   CoA + ATP + 3Alpha,7Alpha,12Alpha-Trihydroxy-5Beta-Cholestanoate -> (25R)-3Alpha,7Alpha,12Alpha-Trihydroxy-5Beta-Cholestan-26-Oyl Coenzyme A + AMP + Diphosphate  (peroxisome)
   Genes: SLC27A2
   Note: from uniprot  and lit - see human recon lit refs divalent cation requirement - unclear which one, reaction inhibited in the presence of EDTA (may just be MgATP or MgATP) - see Kelley and Vessey Biochimica et Biophysica Acta (1994) 1209: 51-55 temporarily will have H+ balance reaction NJ

89. Alpha-Methylacyl Coenzyme A Racemase (AMACRp), EC 5.1.99.4
   (25R)-3Alpha,7Alpha,12Alpha-Trihydroxy-5Beta-Cholestan-26-Oyl Coenzyme A -> (25S)-3Alpha,7Alpha,12Alpha-Trihydroxy-5Beta-Cholestan-26-Oyl Coenzyme A  (peroxisome)
   Genes: AMACR or AMACR
   Note: see Russell bile acid biosynthesis review uniprot NJ

90. Acyl-Coenzyme A Oxidase 2, Branched Chain (ACOX2x), EC 1.3.3.6
   Oxygen + FADH2 + (25S)-3Alpha,7Alpha,12Alpha-Trihydroxy-5Beta-Cholestan-26-Oyl Coenzyme A -> FAD + 2 H2O + 3Alpha,7Alpha,12Alpha-Trihydroxy-5Beta-Cholest-24-Enoyl Coenzyme A  (peroxisome)
   Genes: ACOX2
   Note: noted in uniprot to have FAD as cofactor - further reaction specific lit evidence not found to support or contradict, see Baumgart et al PNAS (1996) 93: 13748-13753 NJ